iLB1027_lipid (pwendering/respiration_modelling): Fatty acid degradation, mitochondria
Organism: an organism or community that the file does not name
126 reactions and 17 genes.

reaction | equation | compartment | EC | gene rule | PMID
Catalase | 2 Hydrogen peroxide => 2 H2O + Oxygen | peroxisome | 1.11.1.6 | (305564) or (302601) | -
Carnitine acyltransferase II (Acetyl-CoA forming) | CoA + Acetyl-l-carnitine <=> Acetyl-CoA + L-Carnitine | mitochondrion | 2.3.1.21, 2.3.1.7 | 304630 | -
Acetyl-CoA C-acetyltransferase | CoA + Acetoacetyl-CoA <=> 2 Acetyl-CoA | mitochondrion | 2.3.1.9 | 311323 | -
Carnitine acyltransferase II (Octanoyl-CoA forming) | CoA + L-octanoylcarnitine <=> L-Carnitine + Octanoyl-CoA (C8:0) | mitochondrion | 2.3.1.21, 2.3.1.7 | 304630 | -
Carnitine acyltransferase II (5Z-octenoyl-CoA forming) | CoA + (5Z)-octenoyl-l-carnitine <=> L-Carnitine + (5Z)-octenoyl-CoA | mitochondrion | 2.3.1.21, 2.3.1.7 | 304630 | -
Carnitine acyltransferase II ((9Z)-octadecenoyl-CoA forming) | CoA + (9Z)-octadecenoyl-l-carnitine <=> L-Carnitine + (9Z)-octadecenoyl-CoA | mitochondrion | 2.3.1.21, 2.3.1.7 | 304630 | -
Carnitine acyltransferase II (hexadecanoyl-CoA forming) | CoA + L-palmitoylcarnitine <=> L-Carnitine + Palmitoyl-CoA (C16:0) | mitochondrion | 2.3.1.21, 2.3.1.7 | 304630 | -
Carnitine acyltransferase II (octadecanoyl-CoA forming) | CoA + Octadecanoyl-L-carnitine <=> L-Carnitine + Octadecanoyl-CoA | mitochondrion | 2.3.1.21, 2.3.1.7 | 304630 | -
Carnitine acyltransferase II ((9Z,12Z)-octadecadienoyl-CoA forming) | CoA + (9Z,12Z)-octadecadienoyl-l-carnitine <=> L-Carnitine + (9Z,12Z)-octadecadienoyl-CoA | mitochondrion | 2.3.1.21, 2.3.1.7 | 304630 | -
Carnitine acyltransferase II ((6Z,9Z,12Z)-octadecatrienoyl-CoA forming) | CoA + (6Z,9Z,12Z)-octadecatrienoyl-l-carnitine <=> L-Carnitine + (6Z,9Z,12Z)-octadecatrienoyl-CoA | mitochondrion | 2.3.1.21, 2.3.1.7 | 304630 | -
Carnitine acyltransferase II ((9Z,12Z,15Z)-octadecatrienoyl-CoA forming) | CoA + (9Z,12Z,15Z)-octadecatrienoyl-l-carnitine <=> L-Carnitine + (9Z,12Z,15Z)-octadecatrienoyl-CoA | mitochondrion | 2.3.1.21, 2.3.1.7 | 304630 | -
Carnitine acyltransferase II (tetradecanoyl-CoA forming) | CoA + Tetradecanoyl-L-carnitine <=> L-Carnitine + Tetradecanoyl-CoA (C14:0) | mitochondrion | 2.3.1.21, 2.3.1.7 | 304630 | -
Carnitine acyltransferase II ((9Z)-hexadecenoyl-CoA forming) | CoA + (9Z)-hexadecenoyl-l-carnitine <=> L-Carnitine + (9Z)-hexadecenoyl-CoA | mitochondrion | 2.3.1.21, 2.3.1.7 | 304630 | -
Carnitine acyltransferase II ((9Z,12Z)-hexadecadienoyl-CoA forming) | CoA + (9Z,12Z)-hexadecadienoyl-l-carnitine <=> L-Carnitine + (9Z,12Z)-hexadecadienoyl-CoA | mitochondrion | 2.3.1.21, 2.3.1.7 | 304630 | -
Carnitine acyltransferase II ((6Z,9Z,12Z)-hexadecatrienoyl-CoA forming) | CoA + (6Z,9Z,12Z)-hexadecatrienoyl-l-carnitine <=> L-Carnitine + (6Z,9Z,12Z)-hexadecatrienoyl-CoA | mitochondrion | 2.3.1.21, 2.3.1.7 | 304630 | -
Carnitine acyltransferase II ((6Z,9Z,12Z,15Z)-hexadecatetrenoyl-CoA forming) | CoA + (6Z,9Z,12Z,15Z)-hexadecatetrenoyl-l-carnitine <=> L-Carnitine + (6Z,9Z,12Z,15Z)-hexadecatetrenoyl-CoA | mitochondrion | 2.3.1.21, 2.3.1.7 | 304630 | -
Carnitine acyltransferase II (C7:0)-CoA forming) | CoA + Heptanoyl-l-carnitine <=> L-Carnitine + Heptanoyl-CoA | mitochondrion | 2.3.1.21, 2.3.1.7 | 304630 | -
Carnitine acyltransferase II (C16:1(2E))-CoA forming) | CoA + (2E)-hexadecenoyl-l-carnitine <=> L-Carnitine + (2E)-hexadecenoyl-CoA | mitochondrion | 2.3.1.21, 2.3.1.7 | 304630 | -
Beta oxidation (odd chain) C(7:0) | 2 H2O + 2 CoA + 2 NAD+ + 2 FAD, oxidized + Heptanoyl-CoA => 2 H+ + 2 NADH + 2 Acetyl-CoA + 2 FADH2, reduced + Propanoyl-CoA | mitochondrion | 1.3.8.1, 4.2.1.17, 1.1.1.35, 2.3.1.16 | (311550) and (309435 or 311846) and (300949 or 307814) and (306012) | -
Butanoyl-CoA dehydrogenase | FAD, oxidized + Butanoyl-CoA => FADH2, reduced + (2E)-butenoyl-CoA (Crotonyl-CoA) | mitochondrion | 1.3.8.1 | 311943 | -
(S)-3-hydroxybutanoyl-CoA hydro-lyase (4:0) | H2O + (2E)-butenoyl-CoA (Crotonyl-CoA) => 3-hydroxybutanoyl-CoA | mitochondrion | 4.2.1.17 | (307969) or (309435) | -
3-hydroxbutanoyl-CoA dehydrogenase (4:0) | NAD+ + 3-hydroxybutanoyl-CoA => H+ + NADH + Acetoacetyl-CoA | mitochondrion | 1.1.1.35 | (300949) or (307814) | -
Carnitine acetyltransferase | CoA + Acetyl-l-carnitine <=> Acetyl-CoA + L-Carnitine | cytoplasm | 2.3.1.7 | 310576 | -
Carnitine acyltransferase (C18:1(9Z)) | (9Z)-octadecenoyl-CoA + L-Carnitine <=> CoA + (9Z)-octadecenoyl-l-carnitine | cytoplasm | 2.3.1.21 | 310576 | -
Carnitine acyltransferase (C16:0) | Palmitoyl-CoA (C16:0) + L-Carnitine <=> CoA + L-palmitoylcarnitine | cytoplasm | 2.3.1.21 | 310576 | -
Carnitine acyltransferase (C18:0) | Octadecanoyl-CoA + L-Carnitine <=> CoA + Octadecanoyl-L-carnitine | cytoplasm | 2.3.1.21 | 310576 | -
Carnitine acyltransferase (C18:2(9Z,12Z)) | (9Z,12Z)-octadecadienoyl-CoA + L-Carnitine <=> CoA + (9Z,12Z)-octadecadienoyl-l-carnitine | cytoplasm | 2.3.1.21 | 310576 | -
Carnitine acyltransferase (C18:3(6Z,9Z,12Z)) | (6Z,9Z,12Z)-octadecatrienoyl-CoA + L-Carnitine <=> CoA + (6Z,9Z,12Z)-octadecatrienoyl-l-carnitine | cytoplasm | 2.3.1.21 | 310576 | -
Carnitine acyltransferase (C18:3(9Z,12Z,15Z)) | (9Z,12Z,15Z)-octadecatrienoyl-CoA + L-Carnitine <=> CoA + (9Z,12Z,15Z)-octadecatrienoyl-l-carnitine | cytoplasm | 2.3.1.21 | 310576 | -
Carnitine acyltransferase (C14:0) | Tetradecanoyl-CoA (C14:0) + L-Carnitine <=> CoA + Tetradecanoyl-L-carnitine | cytoplasm | 2.3.1.21 | 310576 | -
Carnitine acyltransferase (C16:1(9Z)) | (9Z)-hexadecenoyl-CoA + L-Carnitine <=> CoA + (9Z)-hexadecenoyl-l-carnitine | cytoplasm | 2.3.1.21 | 310576 | -
Carnitine acyltransferase (C16:2(9Z,12Z)) | (9Z,12Z)-hexadecadienyl-CoA + L-Carnitine <=> CoA + (9Z,12Z)-hexadecadienoyl-l-carnitine | cytoplasm | 2.3.1.21 | 310576 | -
Carnitine acyltransferase (C16:3(6Z,9Z,12Z)) | (6Z,9Z,12Z)-hexadecatrienoyl-CoA (C16:3) + L-Carnitine <=> CoA + (6Z,9Z,12Z)-hexadecatrienoyl-l-carnitine | cytoplasm | 2.3.1.21 | 310576 | -
Carnitine acyltransferase (C16:4(6Z,9Z,12Z,15Z)) | (6Z,9Z,12Z,15Z)-hexadecatetraenoyl-CoA (C16:4) + L-Carnitine <=> CoA + (6Z,9Z,12Z,15Z)-hexadecatetrenoyl-l-carnitine | cytoplasm | 2.3.1.21 | 310576 | -
Acyl-CoA oxidase (24:0) | Tetracosanoyl-CoA + FAD, oxidized => (2E)-tetracosenoyl-CoA + FADH2, reduced | peroxisome | 1.3.3.6 | 301799 | -
Peroxide from FADH2 (sponaneous) | FADH2, reduced + Oxygen => FAD, oxidized + Hydrogen peroxide | peroxisome | - | - | -
Acyl-CoA oxidase (22:0) | Docosanoyl-CoA + FAD, oxidized => FADH2, reduced + (2E)-docosenoyl-CoA | peroxisome | 1.3.3.6 | 301799 | -
Enoyl-CoA hydratase (22:1(2E)) | H2O + (2E)-docosenoyl-CoA => 3-hydroxydocosanoyl-CoA | peroxisome | 4.2.1.17 | 301053 | -
3-hydroxacyl-CoA dehydrogenase (22:0) | NAD+ + 3-hydroxydocosanoyl-CoA => H+ + NADH + 3-oxo-docosanoyl-CoA | peroxisome | 1.1.1.35 | 301053 | -
Beta-ketoacyl CoA thiolase (22:0) | CoA + 3-oxo-docosanoyl-CoA => Acetyl-CoA + Eicosanoyl-CoA | peroxisome | 2.3.1.16 | 308061 | -
Acyl-CoA oxidase (20:0) | Eicosanoyl-CoA + FAD, oxidized => FADH2, reduced + (2E)-eicosenoyl-CoA | peroxisome | 1.3.3.6 | 301799 | -
Enoyl-CoA hydratase (20:1(2E)) | H2O + (2E)-eicosenoyl-CoA => 3-hydroxyeicosanoyl-CoA | peroxisome | 4.2.1.17 | 301053 | -
3-hydroxacyl-CoA dehydrogenase (20:0) | NAD+ + 3-hydroxyeicosanoyl-CoA => H+ + NADH + 3-oxo-eicosanoyl-CoA | peroxisome | 1.1.1.35 | 301053 | -
Beta-ketoacyl CoA thiolase (20:0) | CoA + 3-oxo-eicosanoyl-CoA => Acetyl-CoA + Octadecanoyl-CoA | peroxisome | 2.3.1.16 | 308061 | -
Acyl-CoA oxidase (18:0) | FAD, oxidized + Octadecanoyl-CoA => FADH2, reduced + (2E)-octadecenoyl-CoA | peroxisome | 1.3.3.6 | 301799 | -
Enoyl-CoA hydratase (18:1(2E)) | H2O + (2E)-octadecenoyl-CoA => 3-hydroxyoctadecanoyl-CoA | peroxisome | 4.2.1.17 | 301053 | -
3-hydroxacyl-CoA dehydrogenase (18:0) | NAD+ + 3-hydroxyoctadecanoyl-CoA => H+ + NADH + 3-oxo-octadecanoyl-CoA | peroxisome | 1.1.1.35 | 301053 | -
Beta-ketoacyl CoA thiolase (18:0) | CoA + 3-oxo-octadecanoyl-CoA => Acetyl-CoA + Palmitoyl-CoA (C16:0) | peroxisome | 2.3.1.16 | 308061 | -
Acyl-CoA oxidase (16:0) | FAD, oxidized + Palmitoyl-CoA (C16:0) => FADH2, reduced + (2E)-hexadecenoyl-CoA | peroxisome | 1.3.3.6 | 301799 | -
Enoyl-CoA hydratase (16:1(2E)) | H2O + (2E)-hexadecenoyl-CoA => 3-hydroxyhexadecanoyl-CoA | peroxisome | 4.2.1.17 | 301053 | -
3-hydroxacyl-CoA dehydrogenase (16:0) | NAD+ + 3-hydroxyhexadecanoyl-CoA => H+ + NADH + 3-oxo-hexadecanoyl-CoA | peroxisome | 1.1.1.35 | 301053 | -
Beta-ketoacyl CoA thiolase (16:0) | CoA + 3-oxo-hexadecanoyl-CoA => Acetyl-CoA + Tetradecanoyl-CoA (C14:0) | peroxisome | 2.3.1.16 | 308061 | -
Acyl-CoA oxidase (14:0) | FAD, oxidized + Tetradecanoyl-CoA (C14:0) => FADH2, reduced + (2E)-tetradecenoyl-CoA | peroxisome | 1.3.3.6 | 301799 | -
Enoyl-CoA hydratase (14:1(2E)) | H2O + (2E)-tetradecenoyl-CoA => 3-hydroxytetradecanoyl-CoA | peroxisome | 4.2.1.17 | 301053 | -
3-hydroxacyl-CoA dehydrogenase (14:0) | NAD+ + 3-hydroxytetradecanoyl-CoA => H+ + NADH + 3-oxo-tetradecanoyl-CoA | peroxisome | 1.1.1.35 | 301053 | -
Beta-ketoacyl CoA thiolase (14:0) | CoA + 3-oxo-tetradecanoyl-CoA => Acetyl-CoA + Dodecanoyl-CoA (C12:0) | peroxisome | 2.3.1.16 | 308061 | -
Acyl-CoA oxidase (12:0) | FAD, oxidized + Dodecanoyl-CoA (C12:0) => FADH2, reduced + (2E)-dodecaenoyl-CoA | peroxisome | 1.3.3.6 | 301799 | -
Enoyl-CoA hydratase (12:1(2E)) | H2O + (2E)-dodecaenoyl-CoA => 3-hydroxydodecanoyl-CoA | peroxisome | 4.2.1.17 | 301053 | -
3-hydroxacyl-CoA dehydrogenase (12:0) | NAD+ + 3-hydroxydodecanoyl-CoA => H+ + NADH + 3-oxo-dodecanoyl-CoA | peroxisome | 1.1.1.35 | 301053 | -
Beta-ketoacyl CoA thiolase (12:0) | CoA + 3-oxo-dodecanoyl-CoA => Acetyl-CoA + Decanoyl-CoA | peroxisome | 2.3.1.16 | 308061 | -
Acyl-CoA oxidase (10:0) | FAD, oxidized + Decanoyl-CoA => FADH2, reduced + (2E)-decenoyl-CoA | peroxisome | 1.3.3.6 | 301799 | -
Enoyl-CoA hydratase (10:1(2E)) | H2O + (2E)-decenoyl-CoA => 3-hydroxydecanoyl-CoA | peroxisome | 4.2.1.17 | 301053 | -
3-hydroxacyl-CoA dehydrogenase (10:0) | NAD+ + 3-hydroxydecanoyl-CoA => H+ + NADH + 3-oxo-decanoyl-CoA | peroxisome | 1.1.1.35 | 301053 | -
Beta-ketoacyl CoA thiolase (10:0) | CoA + 3-oxo-decanoyl-CoA => Acetyl-CoA + Octanoyl-CoA (C8:0) | peroxisome | 2.3.1.16 | 308061 | -
Acyl-CoA oxidase (20:4(5Z,8Z,11Z,14Z)) | (5Z,8Z,11Z,14Z)-eicosatetraenoyl-CoA + FAD, oxidized => FADH2, reduced + (2E,5Z,8Z,11Z,14Z)-eicosapentaenoyl-CoA | peroxisome | 1.3.3.6 | 301799 | -
Enoyl-CoA hydratase (20:5(2E,5Z,8Z,11Z,14Z)) | H2O + (2E,5Z,8Z,11Z,14Z)-eicosapentaenoyl-CoA => 3-hydroxy-(5Z,8Z,11Z,14Z)-eicosatetraenoyl-CoA | peroxisome | 4.2.1.17 | 301053 | -
3-hydroxacyl-CoA dehydrogenase (20:4 3-hydroxy-(5Z,8Z,11Z,14Z)) | NAD+ + 3-hydroxy-(5Z,8Z,11Z,14Z)-eicosatetraenoyl-CoA => H+ + NADH + 3-oxo-(5Z,8Z,11Z,14Z)-eicosatetraenoyl-CoA | peroxisome | 1.1.1.35 | 301053 | -
Beta-ketoacyl CoA thiolase (20:4 3-oxo-(5Z,8Z,11Z,14Z)) | CoA + 3-oxo-(5Z,8Z,11Z,14Z)-eicosatetraenoyl-CoA => Acetyl-CoA + (3Z,6Z,9Z,12Z)-octadecatetraenoyl-CoA | peroxisome | 2.3.1.16 | 308061 | -
Delta-3(Z)-Delta-2(E)-enoyl-CoA isomerase (18:4(3Z,6Z,9Z,12Z)) | (3Z,6Z,9Z,12Z)-octadecatetraenoyl-CoA => (2E,6Z,9Z,12Z)-octadecatetraenoyl-CoA | peroxisome | 5.3.3.8 | 301053 | -
Enoyl-CoA hydratase (18:4(2E,6Z,9Z,12Z)) | H2O + (2E,6Z,9Z,12Z)-octadecatetraenoyl-CoA => 3-hydroxy-(6Z,9Z,12Z)-octadecatrienoyl-CoA | peroxisome | 4.2.1.17 | 301053 | -
3-hydroxacyl-CoA dehydrogenase (18:3 3-hydroxy-(6Z,9Z,12Z)) | NAD+ + 3-hydroxy-(6Z,9Z,12Z)-octadecatrienoyl-CoA => H+ + NADH + 3-oxo-(6Z,9Z,12Z)-octadecatrienoyl-CoA | peroxisome | 1.1.1.35 | 301053 | -
Beta-ketoacyl CoA thiolase (18:3 3-oxo-(6Z,9Z,12Z)) | CoA + 3-oxo-(6Z,9Z,12Z)-octadecatrienoyl-CoA => Acetyl-CoA + (4Z,7Z,10Z)-hexadecatrienoyl-CoA | peroxisome | 2.3.1.16 | 308061 | -
Acyl-CoA oxidase (16:3(4Z,7Z,10Z)) | FAD, oxidized + (4Z,7Z,10Z)-hexadecatrienoyl-CoA => FADH2, reduced + (2E,4Z,7Z,10Z)-hexadecatetraenoyl-CoA | peroxisome | 1.3.3.6 | 301799 | -
2,4-dienoyl-CoA reductase (NADPH) (16:4(2E,4Z,7Z,10Z)) | H+ + NADPH + (2E,4Z,7Z,10Z)-hexadecatetraenoyl-CoA => NADP+ + (3E,7Z,10Z)-hexadecatrienoyl-CoA | peroxisome | 1.3.1.34 | 303690 | -
Delta-3(Z)-Delta-2(E)-enoyl-CoA isomerase (16:3(3E,7Z,10Z)) | (3E,7Z,10Z)-hexadecatrienoyl-CoA => (2E,7Z,10Z)-hexadecatrienoyl-CoA | peroxisome | 5.3.3.8 | 301053 | -
Enoyl-CoA hydratase (16:3(2E,7Z,10Z)) | H2O + (2E,7Z,10Z)-hexadecatrienoyl-CoA => 3-hydroxy-(7Z,10Z)-hexadecadienoyl-CoA | peroxisome | 4.2.1.17 | 301053 | -
3-hydroxacyl-CoA dehydrogenase (16:2 3-hydroxy-(7Z,10Z)) | NAD+ + 3-hydroxy-(7Z,10Z)-hexadecadienoyl-CoA => H+ + NADH + 3-oxo-(7Z,10Z)-hexadecadienoyl-CoA | peroxisome | 1.1.1.35 | 301053 | -
Beta-ketoacyl CoA thiolase (16:2 3-oxo-(7Z,10Z)) | CoA + 3-oxo-(7Z,10Z)-hexadecadienoyl-CoA => Acetyl-CoA + (5Z,8Z)-tetradecadienoyl-CoA | peroxisome | 2.3.1.16 | 308061 | -
Acyl-CoA oxidase (14:2(5Z,8Z)) | FAD, oxidized + (5Z,8Z)-tetradecadienoyl-CoA => FADH2, reduced + (2E,5Z,8Z)-tetradecatrienoyl-CoA | peroxisome | 1.3.3.6 | 301799 | -
Enoyl-CoA hydratase (14:3(2E,5Z,8Z)) | H2O + (2E,5Z,8Z)-tetradecatrienoyl-CoA => 3-hydroxy-(5Z,8Z)-tetradecadienoyl-CoA | peroxisome | 4.2.1.17 | 301053 | -
3-hydroxacyl-CoA dehydrogenase (14:2 3-hydroxy-(5Z,8Z)) | NAD+ + 3-hydroxy-(5Z,8Z)-tetradecadienoyl-CoA => H+ + NADH + 3-oxo-(5Z,8Z)-tetradecadienoyl-CoA | peroxisome | 1.1.1.35 | 301053 | -
Beta-ketoacyl CoA thiolase (14:2 3-oxo-(5Z,8Z)) | CoA + 3-oxo-(5Z,8Z)-tetradecadienoyl-CoA => Acetyl-CoA + (3Z,6Z)-dodecadienoyl-CoA | peroxisome | 2.3.1.16 | 308061 | -
Delta-3(Z)-Delta-2(E)-enoyl-CoA isomerase (12:2(3Z,6Z)) | (3Z,6Z)-dodecadienoyl-CoA => (2E,6Z)-dodecadienoyl-CoA | peroxisome | 5.3.3.8 | 301053 | -
Enoyl-CoA hydratase (12:2(2E,6Z)) | H2O + (2E,6Z)-dodecadienoyl-CoA => 3-hydroxy-(6Z)-dodecenoyl-CoA | peroxisome | 4.2.1.17 | 301053 | -
3-hydroxacyl-CoA dehydrogenase (12:1 3-hydroxy-(6Z)) | NAD+ + 3-hydroxy-(6Z)-dodecenoyl-CoA => H+ + NADH + 3-oxo-(6Z)-dodecenoyl-CoA | peroxisome | 1.1.1.35 | 301053 | -
Beta-ketoacyl CoA thiolase (12:1 3-oxo-(6Z)) | CoA + 3-oxo-(6Z)-dodecenoyl-CoA => Acetyl-CoA + (4Z)-decenoyl-CoA | peroxisome | 2.3.1.16 | 308061 | -
Acyl-CoA oxidase (10:1(4Z)) | FAD, oxidized + (4Z)-decenoyl-CoA => FADH2, reduced + (2E,4Z)-decadienoyl-CoA | peroxisome | 1.3.3.6 | 301799 | -
2,4-dienoyl-CoA reductase (NADPH) (10:2(2E,4Z)) | H+ + NADPH + (2E,4Z)-decadienoyl-CoA => NADP+ + (3E)-decenoyl-CoA | peroxisome | 1.3.1.34 | 303690 | -
Delta-3(Z)-Delta-2(E)-enoyl-CoA isomerase (10:1(3E)) | (3E)-decenoyl-CoA => (2E)-decenoyl-CoA | peroxisome | 5.3.3.8 | 301053 | -
Acyl-CoA oxidase (20:5(5Z,8Z,11Z,14Z,17Z)) | (5Z,8Z,11Z,14Z,17Z)-eicosapentaenoyl-CoA + FAD, oxidized => FADH2, reduced + (2E,5Z,8Z,11Z,14Z,17Z)-eicosahexaenoyl-CoA | peroxisome | 1.3.3.6 | 301799 | -
Enoyl-CoA hydratase (20:6(2E,5Z,8Z,11Z,14Z,17Z)) | H2O + (2E,5Z,8Z,11Z,14Z,17Z)-eicosahexaenoyl-CoA => 3-hydroxy-(5Z,8Z,11Z,14Z,17Z)-eicosapentaenoyl-CoA | peroxisome | 4.2.1.17 | 301053 | -
3-hydroxacyl-CoA dehydrogenase (20:5 3-hydroxy-(5Z,8Z,11Z,14Z,17Z)) | NAD+ + 3-hydroxy-(5Z,8Z,11Z,14Z,17Z)-eicosapentaenoyl-CoA => H+ + NADH + 3-oxo-(5Z,8Z,11Z,14Z,17Z)-eicosapentaenoyl-CoA | peroxisome | 1.1.1.35 | 301053 | -
Beta-ketoacyl CoA thiolase (20:5 3-oxo-(5Z,8Z,11Z,14Z,17Z)) | CoA + 3-oxo-(5Z,8Z,11Z,14Z,17Z)-eicosapentaenoyl-CoA => Acetyl-CoA + (3Z,6Z,9Z,12Z,15Z)-octadecapentaenoyl-CoA | peroxisome | 2.3.1.16 | 308061 | -
Delta-3(Z)-Delta-2(E)-enoyl-CoA isomerase (18:5(3Z,6Z,9Z,12Z,15Z)) | (3Z,6Z,9Z,12Z,15Z)-octadecapentaenoyl-CoA => (2E,6Z,9Z,12Z,15Z)-octadecapentaenoyl-CoA | peroxisome | 5.3.3.8 | 301053 | -
Enoyl-CoA hydratase (18:5(2E,6Z,9Z,12Z,15Z)) | H2O + (2E,6Z,9Z,12Z,15Z)-octadecapentaenoyl-CoA => 3-hydroxy-(6Z,9Z,12Z,15Z)-octadecatetraenoyl-CoA | peroxisome | 4.2.1.17 | 301053 | -
3-hydroxacyl-CoA dehydrogenase (18:4 3-hydroxy-(6Z,9Z,12Z,15Z)) | NAD+ + 3-hydroxy-(6Z,9Z,12Z,15Z)-octadecatetraenoyl-CoA => H+ + NADH + 3-oxo-(6Z,9Z,12Z,15Z)-octadecatetraenoyl-CoA | peroxisome | 1.1.1.35 | 301053 | -
Beta-ketoacyl CoA thiolase (18:4 3-oxo-(6Z,9Z,12Z,15Z)) | CoA + 3-oxo-(6Z,9Z,12Z,15Z)-octadecatetraenoyl-CoA => Acetyl-CoA + (4Z,7Z,10Z,13Z)-hexadecatetraenoyl-CoA | peroxisome | 2.3.1.16 | 308061 | -
Acyl-CoA oxidase (16:4(4Z,7Z,10Z,13Z)) | FAD, oxidized + (4Z,7Z,10Z,13Z)-hexadecatetraenoyl-CoA => FADH2, reduced + (2E,4Z,7Z,10Z,13Z)-hexadecapentaenoyl-CoA | peroxisome | 1.3.3.6 | 301799 | -
2,4-dienoyl-CoA reductase (NADPH) (16:5(2E,4Z,7Z,10Z,13Z)) | H+ + NADPH + (2E,4Z,7Z,10Z,13Z)-hexadecapentaenoyl-CoA => NADP+ + (3E,7Z,10Z,13Z)-hexadecatetraenoyl-CoA | peroxisome | 1.3.1.34 | 303690 | -
Delta-3(Z)-Delta-2(E)-enoyl-CoA isomerase (16:4(3E,7Z,10Z,13Z)) | (3E,7Z,10Z,13Z)-hexadecatetraenoyl-CoA => (2E,7Z,10Z,13Z)-hexadecatetraenoyl-CoA | peroxisome | 5.3.3.8 | 301053 | -
Enoyl-CoA hydratase (16:4(2E,7Z,10Z,13Z)) | H2O + (2E,7Z,10Z,13Z)-hexadecatetraenoyl-CoA => 3-hydroxy-(7Z,10Z,13Z)-hexadecatrienoyl-CoA | peroxisome | 4.2.1.17 | 301053 | -
3-hydroxacyl-CoA dehydrogenase (16:3 3-hydroxy-(7Z,10Z,13Z)) | NAD+ + 3-hydroxy-(7Z,10Z,13Z)-hexadecatrienoyl-CoA => H+ + NADH + 3-oxo-(7Z,10Z,13Z)-hexadecatrienoyl-CoA | peroxisome | 1.1.1.35 | 301053 | -
Beta-ketoacyl CoA thiolase (16:3 3-oxo-(7Z,10Z,13Z)) | CoA + 3-oxo-(7Z,10Z,13Z)-hexadecatrienoyl-CoA => Acetyl-CoA + (5Z,8Z,11Z)-tetradecatrienoyl-CoA | peroxisome | 2.3.1.16 | 308061 | -
Acyl-CoA oxidase (14:3(5Z,8Z,11Z)) | FAD, oxidized + (5Z,8Z,11Z)-tetradecatrienoyl-CoA => FADH2, reduced + (2E,5Z,8Z,11Z)-tetradecatetraenoyl-CoA | peroxisome | 1.3.3.6 | 301799 | -
Enoyl-CoA hydratase (14:4(2E,5Z,8Z,11Z)) | H2O + (2E,5Z,8Z,11Z)-tetradecatetraenoyl-CoA => 3-hydroxy-(5Z,8Z,11Z)-tetradecatrienoyl-CoA | peroxisome | 4.2.1.17 | 301053 | -
3-hydroxacyl-CoA dehydrogenase (14:3 3-hydroxy-(5Z,8Z,11Z)) | NAD+ + 3-hydroxy-(5Z,8Z,11Z)-tetradecatrienoyl-CoA => H+ + NADH + 3-oxo-(5Z,8Z,11Z)-tetradecatrienoyl-CoA | peroxisome | 1.1.1.35 | 301053 | -
Beta-ketoacyl CoA thiolase (14:3 3-oxo-(5Z,8Z,11Z)) | CoA + 3-oxo-(5Z,8Z,11Z)-tetradecatrienoyl-CoA => Acetyl-CoA + (3Z,6Z,9Z)-dodecatrienoyl-CoA | peroxisome | 2.3.1.16 | 308061 | -
Delta-3(Z)-Delta-2(E)-enoyl-CoA isomerase (12:3(3Z,6Z,9Z)) | (3Z,6Z,9Z)-dodecatrienoyl-CoA => (2E,6Z,9Z)-dodecatrienoyl-CoA | peroxisome | 5.3.3.8 | 301053 | -
Enoyl-CoA hydratase (12:3(2E,6Z,9Z)) | H2O + (2E,6Z,9Z)-dodecatrienoyl-CoA => 3-hydroxy-(6Z,9Z)-dodecadienoyl-CoA | peroxisome | 4.2.1.17 | 301053 | -
3-hydroxacyl-CoA dehydrogenase (12:2 3-hydroxy-(6Z,9Z)) | NAD+ + 3-hydroxy-(6Z,9Z)-dodecadienoyl-CoA => H+ + NADH + 3-oxo-(6Z,9Z)-dodecadienoyl-CoA | peroxisome | 1.1.1.35 | 301053 | -
Beta-ketoacyl CoA thiolase (12:2 3-oxo-(6Z,9Z)) | CoA + 3-oxo-(6Z,9Z)-dodecadienoyl-CoA => Acetyl-CoA + (4Z,7Z)-decadienoyl-CoA | peroxisome | 2.3.1.16 | 308061 | -
Acyl-CoA oxidase (10:2(4Z,7Z)) | FAD, oxidized + (4Z,7Z)-decadienoyl-CoA => FADH2, reduced + (2E,4Z,7Z)-decatrienoyl-CoA | peroxisome | 1.3.3.6 | 301799 | -
2,4-dienoyl-CoA reductase (NADPH) (10:3(2E,4Z,7Z)) | H+ + NADPH + (2E,4Z,7Z)-decatrienoyl-CoA => NADP+ + (3E,7Z)-decadienoyl-CoA | peroxisome | 1.3.1.34 | 303690 | -
Delta-3(Z)-Delta-2(E)-enoyl-CoA isomerase (10:2(3E,7Z)) | (3E,7Z)-decadienoyl-CoA => (2E,7Z)-decadienoyl-CoA | peroxisome | 5.3.3.8 | 301053 | -
Enoyl-CoA hydratase (10:2(2E,7Z)) | H2O + (2E,7Z)-decadienoyl-CoA => 3-hydroxy-(7Z)-decenoyl-CoA | peroxisome | 4.2.1.17 | 301053 | -
3-hydroxacyl-CoA dehydrogenase (10:1 3-hydroxy-(7Z)) | NAD+ + 3-hydroxy-(7Z)-decenoyl-CoA => H+ + NADH + 3-oxo-(7Z)-decenoyl-CoA | peroxisome | 1.1.1.35 | 301053 | -
Beta-ketoacyl CoA thiolase (10:1 3-oxo-(7Z)) | CoA + 3-oxo-(7Z)-decenoyl-CoA => Acetyl-CoA + (5Z)-octenoyl-CoA | peroxisome | 2.3.1.16 | 308061 | -
Acyl-CoA oxidase (22:6(4Z,7Z,10Z,13Z,16Z,19Z)) | (4Z,7Z,10Z,13Z,16Z,19Z)-docosahexaenoyl-CoA + FAD, oxidized => FADH2, reduced + (2E,4Z,7Z,10Z,13Z,16Z,19Z)-docosaheptaenoyl-CoA | peroxisome | 1.3.3.6 | 301799 | -
2,4-dienoyl-CoA reductase (NADPH) (22:7(2E,4Z,7Z,10Z,13Z,16Z,19Z)) | H+ + NADPH + (2E,4Z,7Z,10Z,13Z,16Z,19Z)-docosaheptaenoyl-CoA => NADP+ + (3E,7Z,10Z,13Z,16Z,19Z)-docosahexaenoyl-CoA | peroxisome | 1.3.1.34 | 303690 | -
Delta-3(Z)-Delta-2(E)-enoyl-CoA isomerase (22:6(3E,7Z,10Z,13Z,16Z,19Z)) | (3E,7Z,10Z,13Z,16Z,19Z)-docosahexaenoyl-CoA => (2E,7Z,10Z,13Z,16Z,19Z)-docosahexaenoyl-CoA | peroxisome | 5.3.3.8 | 301053 | -
Enoyl-CoA hydratase (22:6(2E,7Z,10Z,13Z,16Z,19Z)) | H2O + (2E,7Z,10Z,13Z,16Z,19Z)-docosahexaenoyl-CoA => 3-hydroxy-(7Z,10Z,13Z,16Z,19Z)-docosapentaenoyl-CoA | peroxisome | 4.2.1.17 | 301053 | -
3-hydroxacyl-CoA dehydrogenase (22:5 3-hydroxy-(7Z,10Z,13Z,16Z,19Z)) | NAD+ + 3-hydroxy-(7Z,10Z,13Z,16Z,19Z)-docosapentaenoyl-CoA => H+ + NADH + 3-oxo-(7Z,10Z,13Z,16Z,19Z)-docosapentaenoyl-CoA | peroxisome | 1.1.1.35 | 301053 | -
Beta-ketoacyl CoA thiolase (22:5 3-oxo-(7Z,10Z,13Z,16Z,19Z)) | CoA + 3-oxo-(7Z,10Z,13Z,16Z,19Z)-docosapentaenoyl-CoA => Acetyl-CoA + (5Z,8Z,11Z,14Z,17Z)-eicosapentaenoyl-CoA | peroxisome | 2.3.1.16 | 308061 | -
Enoyl-CoA hydratase (24:1(2E)) | H2O + (2E)-tetracosenoyl-CoA => 3-hydroxytetracosanoyl-CoA | peroxisome | 4.2.1.17 | 301053 | -
3-hydroxacyl-CoA dehydrogenase (24:0) | NAD+ + 3-hydroxytetracosanoyl-CoA => H+ + NADH + 3-oxo-tetracosanoyl-CoA | peroxisome | 1.1.1.35 | 301053 | -
Beta-ketoacyl CoA thiolase (24:0) | CoA + 3-oxo-tetracosanoyl-CoA => Acetyl-CoA + Docosanoyl-CoA | peroxisome | 2.3.1.16 | 308061 | -